Gut microbiome atlas model msp_0808: Glycine, serine and threonine metabolism
Organism: [Clostridium] sp. CAG:288 (metagenomic species pangenome msp_0808)
11 reactions.
The model file names no subsystems; reactions are grouped by the subsystem or pathway that their identifiers have in BiGG, VMH, KEGG or MetaCyc, so a group may be only a fragment of its pathway.

reaction | equation | compartment | EC | gene rule | PMID
rxn00337: ATP:L-aspartate 4-phosphotransferase | ATP + L-Aspartate + H+ <-> ADP + 4-Phospho-L-aspartate | cytosol | 2.7.2.4 | - | -
rxn01643: L-Aspartate-4-semialdehyde:NADP+ oxidoreductase (phosphorylating) | NADP + Phosphate + L-Aspartate4-semialdehyde <-> NADPH + 4-Phospho-L-aspartate | cytosol | 1.2.1.11 | - | -
rxn00742: L-Cystathionine Lysteine-lyase (deaminating) | H2O + Cystathionine <-> NH3 + L-Cysteine + 2-Oxobutyrate | cytosol | 4.4.1.1 | - | -
rxn01301: L-Homoserine:NAD+ oxidoreductase | NADH + H+ + L-Aspartate4-semialdehyde -> NAD + L-Homoserine | cytosol | 1.1.1.3 | - | -
rxn01302: L-Homoserine:NADP+ oxidoreductase | NADPH + H+ + L-Aspartate4-semialdehyde -> NADP + L-Homoserine | cytosol | 1.1.1.3 | - | -
rxn04786: L-2,4-diaminobutyrate:2-oxoglutarate 4-aminotransferase | L-Glutamate + L-Aspartate4-semialdehyde <-> 2-Oxoglutarate + L-2,4-Diaminobutyrate | cytosol | 2.6.1.76 | - | -
rxn07465: L-2,4-diaminobutanoate carboxy-lyase | H+ + L-2,4-Diaminobutyrate -> CO2 + 1,3-Propanediamine | cytosol | 4.1.1.86 | - | -
rxn00165: L-serine ammonia-lyase | L-Serine -> NH3 + Pyruvate | cytosol | 4.2.1.13, 4.3.1.15, 4.3.1.17, 4.3.1.19 | - | -
rxn00692: 5,10-Methylenetetrahydrofolate:glycine hydroxymethyltransferase | H2O + Glycine + 5-10-Methylenetetrahydrofolate <-> L-Serine + Tetrahydrofolate | cytosol | 2.1.2.1 | - | -
rxn01964: L-Serine hydro-lyase (adding indoleglycerol-phosphate) | L-Serine + Indoleglycerol phosphate -> H2O + L-Tryptophan + Glyceraldehyde3-phosphate | cytosol | 4.2.1.20 | - | -
rxn06600: S-aminomethyldihydrolipoylprotein:(6S)-tetrahydrofolate | Tetrahydrofolate + S-Aminomethyldihydrolipoylprotein <-> NH3 + 5-10-Methylenetetrahydrofolate + Dihydrolipolprotein | cytosol | 2.1.2.10 | - | -